Oscillatoria-nigro-viridis (paromita98/RECONSTRUCTION-OF-GENOME-SCALE-METABOLIC-MODEL): lactate biosynthesis (archaea)
Organism: an organism or community that the file does not name
3 reactions and 4 genes.

1. Pyruvaldehyde:NAD+ oxidoreductase (rxn00149_c0), EC 1.2.1.22
   H2O + NAD + 2-Oxopropanal → 2 H+ + Pyruvate + NADH  (cytosol)
   Genes: NC_019729_1_153372_151996 or NC_019729_1_3263747_3262245 or NC_019729_1_976207_977715
   KEGG R00203; MetaNetX MNXR106430

2. L-Fuculose-1-phosphate lactaldehyde-lyase (rxn01620_c0), EC 4.1.2.17
   L-Fuculose1-phosphate ⇌ Glycerone-phosphate + L-Lactaldehyde  (cytosol)
   Genes: NC_019729_1_4736478_4737215
   KEGG R02262; MetaNetX MNXR99470

3. (S)-lactaldehyde:NAD+ oxidoreductase (rxn01053_c0), EC 1.2.1.21
   H2O + NAD + L-Lactaldehyde → 2 H+ + NADH + L-Lactate  (cytosol)
   Genes: NC_019729_1_153372_151996 or NC_019729_1_3263747_3262245 or NC_019729_1_976207_977715
   KEGG R01446; MetaNetX MNXR101018

Genes: NC_019729_1_153372_151996, NC_019729_1_3263747_3262245, NC_019729_1_976207_977715, NC_019729_1_4736478_4737215